One subsystem of Aggregatibacter aphrophilus NJ8700 (cgj-tang/MAMBO_MCMC_run), a genome-scale metabolic model of Aggregatibacter aphrophilus NJ8700: 4 reactions and 3 genes.
The model file names no subsystems; reactions are grouped by the subsystem or pathway that their identifiers have in BiGG, VMH, KEGG or MetaCyc, so a group may be only a fragment of its pathway.

- ATP + CoA + Hexadecanoate (n-C16:0) <=> AMP + Palmitoyl-CoA (n-C16:0CoA) + Diphosphate in the cytosol. fatty-acid--CoA ligase (hexadecanoate) (EC 6.2.1.3), encoded by g.2675.peg.1958 or g.2675.peg.2042 or g.2675.peg.1527.
- ATP + CoA + Hexadecenoate (n-C16:1) <=> AMP + Hexadecenoyl-CoA (n-C16:1CoA) + Diphosphate in the cytosol. fatty-acid--CoA ligase (hexadecenoate) (EC 3.1.2.14), encoded by g.2675.peg.1958 or g.2675.peg.2042 or g.2675.peg.1527.
- ATP + CoA + octadecanoate (n-C18:0) <=> AMP + Diphosphate + Stearoyl-CoA (n-C18:0CoA) in the cytosol. fatty-acid--CoA ligase (octadecanoate) (EC 6.2.1.3), encoded by g.2675.peg.2042 or g.2675.peg.1527 or g.2675.peg.1958.
- ATP + CoA + octadecenoate (n-C18:1) <=> AMP + Octadecenoyl-CoA (n-C18:1CoA) + Diphosphate in the cytosol. fatty-acid--CoA ligase (octadecenoate) (EC 6.2.1.3), encoded by g.2675.peg.2042 or g.2675.peg.1527 or g.2675.peg.1958.

Subsystem: Fatty acid activation